One subsystem of Male whole body metabolic reconstruction, Harvetta. (Digital-Metabolic-Twin-Centre/gpuGEM), a genome-scale metabolic model of Homo sapiens: 280 reactions and 100 genes (part 50 of 58).

(continued) and NSF and ATP5MC1 and ATP5PD and ATP5PF and ATP5MF and ATP5ME and ATP5PB) or (ATP5MG and NSF and ATP5MC1 and ATP5MF and ATP5PD and ATP5PF and ATP5ME and ATP5PB) or (ATP5MG and NSF and ATP5PD and ATP5PF and ATP5MC2 and ATP5PB and ATP5MF and ATP5ME) or (NSF and ATP5MF and ATP5PB and ATP5PD and ATP5PF and ATP5ME and ATP5MC3 and ATP5MG) or (ATP5MG and ATP5MC2 and NSF and ATP5PD and ATP5MF and ATP5PB and ATP5PF and ATP5ME) or (NSF and ATP5MF and ATP5PB and ATP5PD and ATP5ME and ATP5MC3 and ATP5MG and ATP5PF) or (ATP5MC2 and NSF and ATP5PB and ATP5PD and ATP5ME and ATP5MG and ATP5MF and ATP5PF) or (ATP5MC3 and NSF and ATP5MF and ATP5PB and ATP5PD and ATP5ME and ATP5MG and ATP5PF) or (NSF and ATP5PD and ATP5PF and ATP5ME and ATP5MC3 and ATP5PB and ATP5MG and ATP5MF) or (NSF and ATP5PB and ATP5PF and ATP5PD and ATP5ME and ATP5MC3 and ATP5MG and ATP5MF) or (ATP5MG and NSF and ATP5PD and ATP5MF and ATP5PB and ATP5PF and ATP5MC1 and ATP5ME) or (NSF and ATP5MF and ATP5PB and ATP5PD and ATP5MC1 and ATP5ME and ATP5MG and ATP5PF) or (NSF and ATP5MF and ATP5PB and ATP5PD and ATP5ME and ATP5MG and ATP5PF and ATP5MC3) or (ATP5MG and NSF and ATP5PD and ATP5PF and ATP5MC2 and ATP5MF and ATP5ME and ATP5PB) or (ATP5MG and NSF and ATP5MC1 and ATP5MF and ATP5PB and ATP5PD and ATP5PF and ATP5ME) or (ATP5MG and ATP5MC2 and NSF and ATP5PD and ATP5PF and ATP5MF and ATP5ME and ATP5PB) or (NSF and ATP5PB and ATP5PD and ATP5PF and ATP5ME and ATP5MG and ATP5MC2 and ATP5MF) or (ATP5MG and NSF and ATP5PD and ATP5MF and ATP5PF and ATP5MC2 and ATP5PB and ATP5ME) or (ATP5MC3 and NSF and ATP5PD and ATP5ME and ATP5PB and ATP5MG and ATP5MF and ATP5PF) or (ATP5MG and ATP5MC2 and NSF and ATP5PD and ATP5MF and ATP5PF and ATP5PB and ATP5ME) or (NSF and ATP5PB and ATP5PD and ATP5ME and ATP5MG and ATP5MF and ATP5MC3 and ATP5PF) or (ATP5MC2 and NSF and ATP5PB and ATP5PD and ATP5PF and ATP5ME and ATP5MG and ATP5MF) or (ATP5MG and NSF and ATP5PD and ATP5MF and ATP5PF and ATP5MC3 and ATP5ME and ATP5PB) or (NSF and ATP5PB and ATP5PD and ATP5ME and ATP5MG and ATP5PF and ATP5MC3 and ATP5MF) or (ATP5MG and NSF and ATP5PD and ATP5MF and ATP5PB and ATP5PF and ATP5ME and ATP5MC3) or (ATP5MG and NSF and ATP5PD and ATP5MF and ATP5PB and ATP5PF and ATP5ME and ATP5MC3) or (ATP5MC3 and NSF and ATP5PB and ATP5PD and ATP5ME and ATP5MG and ATP5PF and ATP5MF) or (ATP5MC3 and ATP5MG and NSF and ATP5PD and ATP5MF and ATP5PB and ATP5PF and ATP5ME) or (NSF and ATP5PB and ATP5PD and ATP5MC1 and ATP5ME and ATP5MG and ATP5MF and ATP5PF) or (ATP5MG and NSF and ATP5PD and ATP5MF and ATP5MC3 and ATP5PF and ATP5ME and ATP5PB) or (NSF and ATP5PD and ATP5PF and ATP5ME and ATP5MC3 and ATP5PB and ATP5MG and ATP5MF) or (ATP5MG and NSF and ATP5PD and ATP5MF and ATP5PB and ATP5MC3 and ATP5PF and ATP5ME) or (ATP5MG and NSF and ATP5PD and ATP5PF and ATP5MF and ATP5ME and ATP5MC3 and ATP5PB) or (NSF and ATP5PB and ATP5PD and ATP5ME and ATP5MC3 and ATP5MG and ATP5MF and ATP5PF) or (ATP5MG and ATP5MC2 and NSF and ATP5PD and ATP5PB and ATP5PF and ATP5MF and ATP5ME) or (NSF and ATP5PF and ATP5PB and ATP5PD and ATP5MC1 and ATP5ME and ATP5MG and ATP5MF) or (ATP5MC3 and NSF and ATP5PD and ATP5PF and ATP5ME and ATP5PB and ATP5MG and ATP5MF) or (ATP5MG and ATP5MC2 and NSF and ATP5PD and ATP5MF and ATP5PF and ATP5ME and ATP5PB) or (ATP5MG and NSF and ATP5PD and ATP5PB and ATP5MF and ATP5MC3 and ATP5PF and ATP5ME) or (ATP5MG and NSF and ATP5PD and ATP5MF and ATP5PB and ATP5PF and ATP5MC3 and ATP5ME) or (NSF and ATP5PB and ATP5PD and ATP5PF and ATP5ME and ATP5MG and ATP5MC2 and ATP5MF) or (ATP5MG and NSF and ATP5PD and ATP5PB and ATP5MF and ATP5MC2 and ATP5PF and ATP5ME) or (ATP5MC3 and ATP5MG and NSF and ATP5PD and ATP5MF and ATP5PF and ATP5ME and ATP5PB) or (NSF and ATP5MF and ATP5PD and ATP5ME and ATP5PB and ATP5MG and ATP5MC2 and ATP5PF) or (NSF and ATP5PB and ATP5PD and ATP5PF and ATP5MC1 and ATP5ME and ATP5MG and ATP5MF) or (ATP5MC2 and NSF and ATP5MF and ATP5PB and ATP5PD and ATP5ME and ATP5MG and ATP5PF) or (ATP5MC3 and ATP5MG and NSF and ATP5PD and ATP5PB and ATP5PF and ATP5MF and ATP5ME) or (ATP5MC3 and ATP5MG and NSF and ATP5PD and ATP5MF and ATP5PF and ATP5ME and ATP5PB) or (ATP5MG and NSF and ATP5PD and ATP5PB and ATP5MF and ATP5MC1 and ATP5PF and ATP5ME) or (ATP5MG and NSF and ATP5PD and ATP5MF and ATP5MC2 and ATP5PB and ATP5PF and ATP5ME) or (ATP5MG and NSF and ATP5MC1 and ATP5PD and ATP5PB and ATP5MF and ATP5PF and ATP5ME) or (ATP5MC3 and ATP5MG and NSF and ATP5PD and ATP5MF and ATP5PB and ATP5PF and ATP5ME) or (ATP5MG and NSF and ATP5MC1 and ATP5PD and ATP5MF and ATP5PB and ATP5PF and ATP5ME) or (ATP5MG and NSF and ATP5PD and ATP5MF and ATP5PB and ATP5PF and ATP5MC1 and ATP5ME) or (ATP5MG and NSF and ATP5PD and ATP5MF and ATP5PF and ATP5ME and ATP5MC3 and ATP5PB) or (ATP5MC2 and NSF and ATP5PB and ATP5PD and ATP5PF and ATP5ME and ATP5MG and ATP5MF) or (ATP5MG and NSF and ATP5MC1 and ATP5PD and ATP5PB and ATP5MF and ATP5PF and ATP5ME) or (NSF and ATP5MF and ATP5PB and ATP5PD and ATP5ME and ATP5MC3 and ATP5MG and ATP5PF) or (NSF and ATP5PB and ATP5PD and ATP5ME and ATP5MC3 and ATP5MG and ATP5PF and ATP5MF) or (ATP5MG and NSF and ATP5MC1 and ATP5PB and ATP5PD and ATP5PF and ATP5MF and ATP5ME) or (ATP5MC3 and ATP5MG and NSF and ATP5PD and ATP5PB and ATP5PF and ATP5MF and ATP5ME) or (ATP5MG and NSF and ATP5PD and ATP5MF and ATP5PF and ATP5MC1 and ATP5ME and ATP5PB) or (ATP5MG and NSF and ATP5MC1 and ATP5PB and ATP5MF and ATP5PD and ATP5PF and ATP5ME) or (ATP5MC3 and NSF and ATP5MF and ATP5PD and ATP5PF and ATP5ME and ATP5PB and ATP5MG) or (ATP5MG and NSF and ATP5PD and ATP5PB and ATP5PF and ATP5MF and ATP5MC3 and ATP5ME) or (ATP5MG and NSF and ATP5PD and ATP5MF and ATP5PF and ATP5MC1 and ATP5ME and ATP5PB) or (ATP5MG and NSF and ATP5PD and ATP5PB and ATP5MF and ATP5PF and ATP5ME and ATP5MC3) or (ATP5MG and NSF and ATP5PD and ATP5MF and ATP5MC2 and ATP5PF and ATP5ME and ATP5PB) or (NSF and ATP5PB and ATP5PD and ATP5ME and ATP5MG and ATP5MC2 and ATP5MF and ATP5PF) or (NSF and ATP5MF and ATP5PB and ATP5PD and ATP5PF and ATP5ME and ATP5MG and ATP5MC3) or (ATP5MG and NSF and ATP5PD and ATP5PB and ATP5MF and ATP5MC2 and ATP5PF and ATP5ME) or (ATP5MC2 and NSF and ATP5MF and ATP5PB and ATP5PD and ATP5PF and ATP5ME and ATP5MG) or (NSF and ATP5MF and ATP5PB and ATP5PD and ATP5MC1 and ATP5ME and ATP5MG and ATP5PF) or (NSF and ATP5MF and ATP5PF and ATP5PD and ATP5ME and ATP5PB and ATP5MG and ATP5MC2) or (ATP5MG and NSF and ATP5MC1 and ATP5PD and ATP5MF and ATP5PF and ATP5ME and ATP5PB) or (ATP5MG and NSF and ATP5MC1 and ATP5PD and ATP5PF and ATP5MF and ATP5ME and ATP5PB) or (ATP5MG and NSF and ATP5PD and ATP5PF and ATP5MF and ATP5MC1 and ATP5ME and ATP5PB) or (ATP5MG and NSF and ATP5PD and ATP5MF and ATP5MC1 and ATP5PF and ATP5ME and ATP5PB) or (ATP5MG and NSF and ATP5MC1 and ATP5PD and ATP5PF and ATP5MF and ATP5ME and ATP5PB) or (ATP5MC2 and NSF and ATP5PD and ATP5ME and ATP5PB and ATP5MG and ATP5PF and ATP5MF) or (ATP5MG and NSF and ATP5PD and ATP5MF and ATP5PB and ATP5MC1 and ATP5PF and ATP5ME) or (NSF and ATP5PD and ATP5ME and ATP5MC3 and ATP5PB and ATP5MG and ATP5MF and ATP5PF) or (ATP5MG and NSF and ATP5PD and ATP5MF and ATP5PB and ATP5PF and ATP5MC3 and ATP5ME) or (ATP5MG and ATP5MC2 and NSF and ATP5PD and ATP5PB and ATP5MF and ATP5PF and ATP5ME) or (ATP5MG and NSF and ATP5PD and ATP5PB and ATP5MF and ATP5PF and ATP5MC3 and ATP5ME) or (ATP5MG and NSF and ATP5PD and ATP5PF and ATP5MF and ATP5MC3 and ATP5ME and ATP5PB) or (ATP5MG and ATP5MC2 and NSF and ATP5PD and ATP5MF and ATP5PB and ATP5PF and ATP5ME) or (ATP5MC3 and NSF and ATP5MF and ATP5PB and ATP5PD and ATP5PF and ATP5ME and ATP5MG) or (ATP5MG and NSF and ATP5PD and ATP5PB and ATP5PF and ATP5MF and ATP5ME and ATP5MC3) or (ATP5MC3 and NSF and ATP5PB and ATP5PD and ATP5ME and ATP5MG and ATP5MF and ATP5PF) or (ATP5MC3 and ATP5MG and NSF and ATP5PD and ATP5MF and ATP5PB and ATP5PF and ATP5ME) or (ATP5MC2 and NSF and ATP5PD and ATP5ME and ATP5PB and ATP5MG and ATP5MF and ATP5PF) or (NSF and ATP5PB and ATP5PD and ATP5MC1 and ATP5ME and ATP5MG and ATP5PF and ATP5MF) or (NSF and ATP5MF and ATP5PD and ATP5ME and ATP5MC3 and ATP5PB and ATP5MG and ATP5PF) or (ATP5MG and NSF and ATP5PD and ATP5MC2 and ATP5MF and ATP5PF and ATP5ME and ATP5PB) or (NSF and ATP5PF and ATP5PB and ATP5PD and ATP5ME and ATP5MG and ATP5MC3 and ATP5MF) or (ATP5MG and NSF and ATP5PD and ATP5PB and ATP5PF and ATP5MC2 and ATP5MF and ATP5ME) or (ATP5MC3 and ATP5MG and NSF and ATP5PD and ATP5MF and ATP5PF and ATP5ME and ATP5PB) or (ATP5MG and NSF and ATP5MC1 and ATP5MF and ATP5PB and ATP5PD and ATP5PF and ATP5ME) or (ATP5MC3 and ATP5MG and NSF and ATP5PD and ATP5MF and ATP5PF and ATP5ME and ATP5PB) or (ATP5MC3 and NSF and ATP5MF and ATP5PD and ATP5ME and ATP5PB and ATP5MG and ATP5PF) or (ATP5MG and ATP5MC2 and NSF and ATP5PD and ATP5PB and ATP5MF and ATP5PF and ATP5ME) or (NSF and ATP5MF and ATP5PD and ATP5ME and ATP5MC3 and ATP5PB and ATP5MG and ATP5PF) or (NSF and ATP5MF and ATP5PD and ATP5MC1 and ATP5ME and ATP5PB and ATP5MG and ATP5PF) or (NSF and ATP5MF and ATP5PD and ATP5MC1 and ATP5ME and ATP5PB and ATP5MG and ATP5PF) or (NSF and ATP5PB and ATP5PD and ATP5ME and ATP5MG and ATP5MF and ATP5MC3 and ATP5PF) or (ATP5MG and NSF and ATP5PD and ATP5MF and ATP5PF and ATP5PB and ATP5ME and ATP5MC3) or (ATP5MG and NSF and ATP5PD and ATP5MF and ATP5PB and ATP5PF and ATP5ME and ATP5MC3) or (ATP5MG and NSF and ATP5PD and ATP5PB and ATP5MF and ATP5PF and ATP5ME and ATP5MC3) or (NSF and ATP5PB and ATP5PD and ATP5MC1 and ATP5ME and ATP5MG and ATP5MF and ATP5PF) or (ATP5MG and NSF and ATP5MC1 and ATP5PD and ATP5PB and ATP5PF and ATP5MF and ATP5ME) or (ATP5MC2 and NSF and ATP5MF and ATP5PD and ATP5ME and ATP5PB and ATP5MG and ATP5PF) or (NSF and ATP5PB and ATP5PD and ATP5ME and ATP5MC3 and ATP5MG and ATP5MF and ATP5PF) or (ATP5MG and NSF and ATP5PD and ATP5PF and ATP5MF and ATP5PB and ATP5MC1 and ATP5ME) or (NSF and ATP5PB and ATP5PD and ATP5PF and ATP5ME and ATP5MC3 and ATP5MG and ATP5MF) or (NSF and ATP5PD and ATP5ME and ATP5PB and ATP5MG and ATP5MC2 and ATP5MF and ATP5PF) or (NSF and ATP5MF and ATP5PB and ATP5PD and ATP5ME and ATP5MG and ATP5PF and ATP5MC3) or (ATP5MG and ATP5MC2 and NSF and ATP5PD and ATP5MF and ATP5PF and ATP5ME and ATP5PB) or (ATP5MG and NSF and ATP5PD and ATP5PF and ATP5MF and ATP5MC2 and ATP5ME and ATP5PB) or (NSF and ATP5PB and ATP5PD and ATP5MC1 and ATP5ME and ATP5MG and ATP5MF and ATP5PF) or (NSF and ATP5MF and ATP5PB and ATP5PD and ATP5PF and ATP5ME and ATP5MG and ATP5MC2) or (ATP5MG and NSF and ATP5PD and ATP5MF and ATP5PB and ATP5MC3 and ATP5PF and ATP5ME) or (ATP5MC3 and NSF and ATP5PD and ATP5PF and ATP5ME and ATP5PB and ATP5MG and ATP5MF) or (NSF and ATP5MF and ATP5PB and ATP5PD and ATP5PF and ATP5ME and ATP5MC3 and ATP5MG) or (NSF and ATP5MF and ATP5PD and ATP5ME and ATP5PB and ATP5MG and ATP5MC2 and ATP5PF) or (ATP5MG and NSF and ATP5MC1 and ATP5MF and ATP5PD and ATP5PF and ATP5ME and ATP5PB) or (ATP5MG and ATP5MC2 and NSF and ATP5PD and ATP5MF and ATP5PB and ATP5PF and ATP5ME) or (ATP5MG and NSF and ATP5PD and ATP5PB and ATP5MF and ATP5MC3 and ATP5PF and ATP5ME) or (ATP5MG and ATP5MC2 and NSF and ATP5PD and ATP5PB and ATP5PF and ATP5MF and ATP5ME) or (ATP5MC3 and NSF and ATP5PB and ATP5PD and ATP5ME and ATP5MG and ATP5MF and ATP5PF) or (ATP5MG and NSF and ATP5MC1 and ATP5PD and ATP5PB and ATP5MF and ATP5PF and ATP5ME) or (ATP5MG and NSF and ATP5MC1 and ATP5PD and ATP5MF and ATP5PB and ATP5PF and ATP5ME) or (ATP5MG and NSF and ATP5MC1 and ATP5PB and ATP5MF and ATP5PD and ATP5PF and ATP5ME) or (ATP5MG and NSF and ATP5PD and ATP5PB and ATP5MC2 and ATP5PF and ATP5MF and ATP5ME) or (NSF and ATP5PB and ATP5PF and ATP5PD and ATP5ME and ATP5MG and ATP5MC2 and ATP5MF) or (ATP5MC3 and ATP5MG and NSF and ATP5PD and ATP5MF and ATP5PF and ATP5ME and ATP5PB) or (ATP5MC3 and ATP5MG and NSF and ATP5PD and ATP5PB and ATP5MF and ATP5PF and ATP5ME) or (ATP5MG and NSF and ATP5PD and ATP5PF and ATP5PB and ATP5MF and ATP5ME and ATP5MC3) or (ATP5MC2 and NSF and ATP5PF and ATP5PB and ATP5PD and ATP5ME and ATP5MG and ATP5MF) or (NSF and ATP5MF and ATP5PD and ATP5MC1 and ATP5ME and ATP5PB and ATP5MG and ATP5PF) or (ATP5MG and NSF and ATP5MC1 and ATP5MF and ATP5PF and ATP5PB and ATP5PD and ATP5ME) or (NSF and ATP5PF and ATP5PB and ATP5PD and ATP5ME and ATP5MG and ATP5MC2 and ATP5MF) or (ATP5MG and NSF and ATP5MC1 and ATP5PD and ATP5MF and ATP5PF and ATP5ME and ATP5PB) or (ATP5MG and NSF and ATP5PD and ATP5PF and ATP5PB and ATP5MF and ATP5MC1 and ATP5ME) or (ATP5MG and NSF and ATP5MC1 and ATP5PD and ATP5MF and ATP5PB and ATP5PF and ATP5ME) or (ATP5MC3 and ATP5MG and NSF and ATP5PD and ATP5MF and ATP5PF and ATP5ME and ATP5PB) or (ATP5MC3 and ATP5MG and NSF and ATP5PD and ATP5PB and ATP5MF and ATP5PF and ATP5ME)or (ATP5MG and NSF and ATP5PD and ATP5PF and ATP5MF and ATP5MC3 and ATP5ME and ATP5PB) or (NSF and ATP5PB and ATP5PD and ATP5ME and ATP5MC3 and ATP5MG and ATP5MF and ATP5PF) or (ATP5MG and NSF and ATP5PD and ATP5MF and ATP5MC2 and ATP5PF and ATP5ME and ATP5PB) or (ATP5MG and NSF and ATP5MC1 and ATP5PD and ATP5MF and ATP5PB and ATP5PF and ATP5ME) or (ATP5MG and NSF and ATP5MC1 and ATP5PB and ATP5PD and ATP5MF and ATP5PF and ATP5ME) or (ATP5MG and NSF and ATP5PD and ATP5MF and ATP5PF and ATP5ME and ATP5MC3 and ATP5PB) or (ATP5MC3 and ATP5MG and NSF and ATP5PD and ATP5MF and ATP5PF and ATP5ME and ATP5PB) or (ATP5MC2 and NSF and ATP5MF and ATP5PB and ATP5PD and ATP5ME and ATP5MG and ATP5PF) or (NSF and ATP5PD and ATP5ME and ATP5PB and ATP5MG and ATP5MC2 and ATP5PF and ATP5MF) or (ATP5MG and NSF and ATP5PD and ATP5MF and ATP5PF and ATP5MC1 and ATP5ME and ATP5PB) or (ATP5MG and NSF and ATP5MC1 and ATP5PD and ATP5MF and ATP5PF and ATP5ME and ATP5PB) or (ATP5MG and NSF and ATP5PD and ATP5MF and ATP5PF and ATP5ME and ATP5MC3 and ATP5PB) or (ATP5MG and NSF and ATP5PD and ATP5MC2 and ATP5PB and ATP5MF and ATP5PF and ATP5ME) or (ATP5MC3 and NSF and ATP5PB and ATP5PF and ATP5PD and ATP5ME and ATP5MG and ATP5MF) or (ATP5MG and NSF and ATP5MC1 and ATP5PD and ATP5MF and ATP5PF and ATP5ME and ATP5PB) or (ATP5MC3 and NSF and ATP5PB and ATP5PD and ATP5PF and ATP5ME and ATP5MG and ATP5MF) or (ATP5MC2 and NSF and ATP5PD and ATP5ME and ATP5PB and ATP5MG and ATP5PF and ATP5MF) or (ATP5MG and NSF and ATP5PD and ATP5MF and ATP5PB and ATP5PF and ATP5ME and ATP5MC3) or (ATP5MG and NSF and ATP5PD and ATP5MF and ATP5MC2 and ATP5PF and ATP5ME and ATP5PB) or (ATP5MG and ATP5MC2 and NSF and ATP5PD and ATP5MF and ATP5PF and ATP5ME and ATP5PB) or (ATP5MG and NSF and ATP5PD and ATP5MF and ATP5PB and ATP5PF and ATP5MC1 and ATP5ME) or (NSF and ATP5PB and ATP5PD and ATP5PF and ATP5ME and ATP5MG and ATP5MF and ATP5MC3) or (ATP5MG and NSF and ATP5PD and ATP5PB and ATP5MF and ATP5PF and ATP5ME and ATP5MC3) or (ATP5MC2 and NSF and ATP5PF and ATP5PD and ATP5ME and ATP5PB and ATP5MG and ATP5MF) or (NSF and ATP5PB and ATP5PD and ATP5ME and ATP5MC3 and ATP5MG and ATP5PF and ATP5MF) or (ATP5MG and ATP5MC2 and NSF and ATP5PD and ATP5PB and ATP5MF and ATP5PF and ATP5ME) or (ATP5MG and ATP5MC2 and NSF and ATP5PD and ATP5MF and ATP5PB and ATP5PF and ATP5ME) or (ATP5MG and NSF and ATP5PD and ATP5PF and ATP5MF and ATP5MC1 and ATP5ME and ATP5PB) or (ATP5MG and NSF and ATP5MC1 and ATP5PD and ATP5MF and ATP5PF and ATP5ME and ATP5PB) or (ATP5MG and NSF and ATP5MC1 and ATP5MF and ATP5PB and ATP5PD and ATP5PF and ATP5ME) or (NSF and ATP5PB and ATP5PD and ATP5ME and ATP5MG and ATP5PF and ATP5MC3 and ATP5MF) or (ATP5MG and NSF and ATP5MC1 and ATP5PD and ATP5MF and ATP5PB and ATP5PF and ATP5ME) or (NSF and ATP5PD and ATP5ME and ATP5PB and ATP5MG and ATP5MC2 and ATP5PF and ATP5MF) or (ATP5MC3 and ATP5MG and NSF and ATP5PD and ATP5PF and ATP5PB and ATP5MF and ATP5ME) or (ATP5MG and NSF and ATP5MC1 and ATP5PB and ATP5MF and ATP5PD and ATP5PF and ATP5ME) or (NSF and ATP5PB and ATP5PD and ATP5PF and ATP5ME and ATP5MC3 and ATP5MG and ATP5MF) or (NSF and ATP5PF and ATP5PB and ATP5PD and ATP5MC1 and ATP5ME and ATP5MG and ATP5MF) or (ATP5MG and NSF and ATP5PD and ATP5MF and ATP5PB and ATP5PF and ATP5MC2 and ATP5ME) or (ATP5MG and NSF and ATP5PD and ATP5PF and ATP5MF and ATP5PB and ATP5MC3 and ATP5ME) or (ATP5MG and NSF and ATP5PD and ATP5MF and ATP5PB and ATP5PF and ATP5MC3 and ATP5ME) or (NSF and ATP5PD and ATP5PF and ATP5ME and ATP5PB and ATP5MG and ATP5MF and ATP5MC3) or (NSF and ATP5MF and ATP5PD and ATP5ME and ATP5PB and ATP5MG and ATP5MC2 and ATP5PF) or (NSF and ATP5MF and ATP5PF and ATP5PB and ATP5PD and ATP5ME and ATP5MG and ATP5MC3) or (NSF and ATP5PB and ATP5PD and ATP5ME and ATP5MG and ATP5MC2 and ATP5PF and ATP5MF) or (ATP5MC2 and NSF and ATP5MF and ATP5PB and ATP5PD and ATP5ME and ATP5MG and ATP5PF) or (ATP5MC3 and NSF and ATP5PB and ATP5PF and ATP5PD and ATP5ME and ATP5MG and ATP5MF) or (NSF and ATP5PB and ATP5PD and ATP5MC1 and ATP5ME and ATP5MG and ATP5MF and ATP5PF) or (ATP5MG and NSF and ATP5PD and ATP5PB and ATP5PF and ATP5MF and ATP5MC1 and ATP5ME) or (NSF and ATP5PB and ATP5PD and ATP5ME and ATP5MG and ATP5MC2 and ATP5MF and ATP5PF) or (NSF and ATP5MF and ATP5PB and ATP5PD and ATP5MC1 and ATP5ME and ATP5MG and ATP5PF) or (ATP5MG and NSF and ATP5PD and ATP5MF and ATP5PF and ATP5MC3 and ATP5ME and ATP5PB) or (NSF and ATP5PD and ATP5ME and ATP5PB and ATP5MG and ATP5MC2 and ATP5MF and ATP5PF) or (ATP5MG and NSF and ATP5PD and ATP5PB and ATP5PF and ATP5MF and ATP5MC1 and ATP5ME) or (ATP5MG and NSF and ATP5MC1 and ATP5MF and ATP5PB and ATP5PD and ATP5PF and ATP5ME) or (NSF and ATP5MF and ATP5PB and ATP5PD and ATP5ME and ATP5MG and ATP5PF and ATP5MC3) or (NSF and ATP5PB and ATP5PD and ATP5MC1 and ATP5ME and ATP5MG and ATP5MF and ATP5PF) or (ATP5MG and NSF and ATP5MC1 and ATP5MF and ATP5PF and ATP5PD and ATP5ME and ATP5PB) or (ATP5MG and NSF and ATP5PD and ATP5PB and ATP5MC2 and ATP5MF and ATP5PF and ATP5ME) or (NSF and ATP5PB and ATP5PD and ATP5PF and ATP5ME and ATP5MG and ATP5MF and ATP5MC3) or (ATP5MC2 and NSF and ATP5PF and ATP5PD and ATP5ME and ATP5PB and ATP5MG and ATP5MF) or (ATP5MG and NSF and ATP5MC1 and ATP5MF and ATP5PB and ATP5PD and ATP5PF and ATP5ME) or (NSF and ATP5PB and ATP5PD and ATP5ME and ATP5MC3 and ATP5MG and ATP5MF and ATP5PF) or (NSF and ATP5PB and ATP5PD and ATP5MC1 and ATP5ME and ATP5MG and ATP5PF and ATP5MF) or (ATP5MG and NSF and ATP5PD and ATP5MF and ATP5PF and ATP5ME and ATP5MC3 and ATP5PB) or (ATP5MG and NSF and ATP5PD and ATP5MC2 and ATP5MF and ATP5PF and ATP5ME and ATP5PB) or (ATP5MG and NSF and ATP5MC1 and ATP5PD and ATP5MF and ATP5PF and ATP5ME and ATP5PB) or (NSF and ATP5PB and ATP5PD and ATP5ME and ATP5MG and ATP5MC2 and ATP5MF and ATP5PF) or (NSF and ATP5MF and ATP5PF and ATP5PD and ATP5ME and ATP5MC3 and ATP5PB and ATP5MG) or (ATP5MC3 and NSF and ATP5PF and ATP5PB and ATP5PD and ATP5ME and ATP5MG and ATP5MF) or (NSF and ATP5PB and ATP5PD and ATP5ME and ATP5MG and ATP5PF and ATP5MC3 and ATP5MF) or (ATP5MC3 and NSF and ATP5PD and ATP5ME and ATP5PB and ATP5MG and ATP5PF and ATP5MF) or (ATP5MG and NSF and ATP5MC1 and ATP5PD and ATP5MF and ATP5PB and ATP5PF and ATP5ME) or (ATP5MG and ATP5MC2 and NSF and ATP5PD and ATP5PB and ATP5MF and ATP5PF and ATP5ME) or (ATP5MG and ATP5MC2 and NSF and ATP5PD and ATP5MF and ATP5PF and ATP5ME and ATP5PB) or (ATP5MC2 and NSF and ATP5PB and ATP5PD and ATP5ME and ATP5MG and ATP5PF and ATP5MF) or (NSF and ATP5MF and ATP5PF and ATP5PD and ATP5MC1 and ATP5ME and ATP5PB and ATP5MG) or (ATP5MG and NSF and ATP5PD and ATP5MF and ATP5PF and ATP5MC3 and ATP5ME and ATP5PB) or (ATP5MG and ATP5MC2 and NSF and ATP5PD and ATP5MF and ATP5PB and ATP5PF and ATP5ME) or (ATP5MG and ATP5MC2 and NSF and ATP5PD and ATP5PB and ATP5PF and ATP5MF and ATP5ME) or (ATP5MC3 and ATP5MG and NSF and ATP5PD and ATP5PB and ATP5MF and ATP5PF and ATP5ME) or (ATP5MC3 and NSF and ATP5MF and ATP5PB and ATP5PD and ATP5ME and ATP5MG and ATP5PF) or (NSF and ATP5PB and ATP5PD and ATP5ME and ATP5MC3 and ATP5MG and ATP5PF and ATP5MF) or (NSF and ATP5PF and ATP5PD and ATP5ME and ATP5PB and ATP5MG and ATP5MC3 and ATP5MF) or (ATP5MC2 and NSF and ATP5PD and ATP5PF and ATP5ME and ATP5PB and ATP5MG and ATP5MF) or (ATP5MG and NSF and ATP5PD and ATP5MF and ATP5PB and ATP5PF and ATP5MC3 and ATP5ME) or (NSF and ATP5MF and ATP5PB and ATP5PF and ATP5PD and ATP5ME and ATP5MG and ATP5MC3) or (NSF and ATP5PD and ATP5ME and ATP5PB and ATP5MG and ATP5PF and ATP5MC3 and ATP5MF) or (ATP5MG and NSF and ATP5PD and ATP5MF and ATP5PB and ATP5MC1 and ATP5PF and ATP5ME) or (ATP5MC2 and NSF and ATP5MF and ATP5PB and ATP5PD and ATP5ME and ATP5MG and ATP5PF) or (ATP5MG and NSF and ATP5PD and ATP5PB and ATP5MF and ATP5PF and ATP5ME and ATP5MC3) or (NSF and ATP5MF and ATP5PB and ATP5PD and ATP5ME and ATP5MG and ATP5MC2 and ATP5PF) or (NSF and ATP5PB and ATP5PD and ATP5ME and ATP5MG and ATP5MC3 and ATP5MF and ATP5PF) or (ATP5MG and NSF and ATP5PD and ATP5MF and ATP5MC2 and ATP5PB and ATP5PF and ATP5ME) or (ATP5MG and NSF and ATP5PD and ATP5PF and ATP5MF and ATP5MC1 and ATP5ME and ATP5PB) or (ATP5MG and NSF and ATP5MC1 and ATP5PD and ATP5PF and ATP5MF and ATP5PB and ATP5ME) or (NSF and ATP5MF and ATP5PD and ATP5PF and ATP5ME and ATP5MC3 and ATP5PB and ATP5MG) or (ATP5MG and NSF and ATP5MC1 and ATP5PD and ATP5MF and ATP5PB and ATP5PF and ATP5ME) or (ATP5MG and NSF and ATP5PD and ATP5MF and ATP5PB and ATP5PF and ATP5ME and ATP5MC3) or (NSF and ATP5PD and ATP5PF and ATP5ME and ATP5PB and ATP5MG and ATP5MC2 and ATP5MF) or (ATP5MC2 and NSF and ATP5MF and ATP5PD and ATP5ME and ATP5PB and ATP5MG and ATP5PF) or (ATP5MG and NSF and ATP5MC1 and ATP5MF and ATP5PB and ATP5PD and ATP5PF and ATP5ME) or (ATP5MC3 and NSF and ATP5PB and ATP5PD and ATP5ME and ATP5MG and ATP5PF and ATP5MF) or (ATP5MG and NSF and ATP5PD and ATP5PB and ATP5MF and ATP5PF and ATP5ME and ATP5MC3) or (ATP5MG and NSF and ATP5PD and ATP5MF and ATP5MC1 and ATP5PF and ATP5ME and ATP5PB) or (ATP5MG and ATP5MC2 and NSF and ATP5PD and ATP5MF and ATP5PB and ATP5PF and ATP5ME) or (ATP5MG and NSF and ATP5PD and ATP5MF and ATP5PF and ATP5ME and ATP5MC3 and ATP5PB) or (ATP5MC2 and NSF and ATP5PB and ATP5PD and ATP5ME and ATP5MG and ATP5MF and ATP5PF) or (ATP5MC3 and NSF and ATP5PB and ATP5PD and ATP5ME and ATP5MG and ATP5MF and ATP5PF) or (ATP5MC3 and NSF and ATP5MF and ATP5PD and ATP5ME and ATP5PB and ATP5MG and ATP5PF) or (ATP5MG and NSF and ATP5MC1 and ATP5PF and ATP5MF and ATP5PB and ATP5PD and ATP5ME) or (ATP5MG and NSF and ATP5MC1 and ATP5MF and ATP5PD and ATP5PF and ATP5ME and ATP5PB) or (NSF and ATP5MF and ATP5PF and ATP5PB and ATP5PD and ATP5ME and ATP5MC3 and ATP5MG) or (ATP5MG and NSF and ATP5MC1 and ATP5PD and ATP5PB and ATP5PF and ATP5MF and ATP5ME) or (NSF and ATP5PF and ATP5PB and ATP5PD and ATP5ME and ATP5MC3 and ATP5MG and ATP5MF) or (ATP5MG and NSF and ATP5PD and ATP5MC2 and ATP5PB and ATP5PF and ATP5MF and ATP5ME) or (ATP5MG and NSF and ATP5PD and ATP5MF and ATP5PB and ATP5PF and ATP5ME and ATP5MC3) or (ATP5MC3 and NSF and ATP5MF and ATP5PB and ATP5PD and ATP5PF and ATP5ME and ATP5MG) or (NSF and ATP5MF and ATP5PB and ATP5PF and ATP5PD and ATP5ME and ATP5MC3 and ATP5MG) or (ATP5MG and NSF and ATP5PD and ATP5MF and ATP5PB and ATP5PF and ATP5MC3 and ATP5ME) or (ATP5MC3 and ATP5MG and NSF and ATP5PD and ATP5PF and ATP5MF and ATP5ME and ATP5PB) or (ATP5MG and NSF and ATP5PD and ATP5PB and ATP5PF and ATP5MF and ATP5MC1 and ATP5ME) or (NSF and ATP5MF and ATP5PB and ATP5PD and ATP5ME and ATP5MG and ATP5PF and ATP5MC3) or (ATP5MG and NSF and ATP5MC1 and ATP5PD and ATP5PB and ATP5PF and ATP5MF and ATP5ME) or (NSF and ATP5PB and ATP5PD and ATP5PF and ATP5ME and ATP5MG and ATP5MC2 and ATP5MF) or (NSF and ATP5PD and ATP5PF and ATP5MC1 and ATP5ME and ATP5PB and ATP5MG and ATP5MF) or (NSF and ATP5PD and ATP5ME and ATP5PB and ATP5MG and ATP5MC2 and ATP5MF and ATP5PF) or (ATP5MC2 and NSF and ATP5PB and ATP5PD and ATP5ME and ATP5MG and ATP5MF and ATP5PF) or (ATP5MC3 and ATP5MG and NSF and ATP5PD and ATP5MF and ATP5PF and ATP5ME and ATP5PB) or (ATP5MG and NSF and ATP5MC1 and ATP5PB and ATP5PF and ATP5MF and ATP5PD and ATP5ME) or (ATP5MG and NSF and ATP5MC1 and ATP5PD and ATP5MF and ATP5PB and ATP5PF and ATP5ME) or (ATP5MG and NSF and ATP5PD and ATP5PB and ATP5PF and ATP5MF and ATP5MC3 and ATP5ME) or (NSF and ATP5PB and ATP5PD and ATP5ME and ATP5MG and ATP5MC2 and ATP5PF and ATP5MF) or (ATP5MG and NSF and ATP5PD and ATP5MF and ATP5MC2 and ATP5PF and ATP5ME and ATP5PB) or (NSF and ATP5MF and ATP5PB and ATP5PD and ATP5ME and ATP5MC3 and ATP5MG and ATP5PF) or (NSF and ATP5MF and ATP5PD and ATP5ME and ATP5MC3 and ATP5PB and ATP5MG and ATP5PF) or (NSF and ATP5MF and ATP5PF and ATP5PD and ATP5ME and ATP5PB and ATP5MG and ATP5MC3) or (ATP5MG and NSF and ATP5PD and ATP5PB and ATP5PF and ATP5MF and ATP5MC2 and ATP5ME) or (ATP5MC3 and NSF and ATP5PD and ATP5ME and ATP5PB and ATP5MG and ATP5MF and ATP5PF) or (ATP5MG and ATP5MC2 and NSF and ATP5PD and ATP5MF and ATP5PB and ATP5PF and ATP5ME) or (NSF and ATP5PB and ATP5PD and ATP5ME and ATP5MC3 and ATP5MG and ATP5MF and ATP5PF) or (ATP5MG and NSF and ATP5PD and ATP5MF and ATP5MC2 and ATP5PB and ATP5PF and ATP5ME) or (ATP5MC3 and ATP5MG and NSF and ATP5PD and ATP5PB and ATP5PF and ATP5MF and ATP5ME) or (ATP5MC3 and ATP5MG and NSF and ATP5PD and ATP5PF and ATP5MF and ATP5ME and ATP5PB) or (ATP5MG and NSF and ATP5PD and ATP5PB and ATP5MF and ATP5PF and ATP5MC1 and ATP5ME) or (NSF and ATP5PB and ATP5PD and ATP5PF and ATP5MC1 and ATP5ME and ATP5MG and ATP5MF) or (ATP5MC2 and NSF and ATP5PD and ATP5ME and ATP5PB and ATP5MG and ATP5MF and ATP5PF) or (ATP5MC2 and NSF and ATP5MF and ATP5PB and ATP5PD and ATP5ME and ATP5MG and ATP5PF) or (ATP5MG and NSF and ATP5PD and ATP5PB and ATP5MF and ATP5MC1 and ATP5PF and ATP5ME) or (ATP5MG and NSF and ATP5MC1 and ATP5MF and ATP5PB and ATP5PF and ATP5PD and ATP5ME) or (ATP5MC3 and ATP5MG and NSF and ATP5PD and ATP5PF and ATP5MF and ATP5PB and ATP5ME) or (NSF and ATP5PB and ATP5PD and ATP5ME and ATP5MG and ATP5MC2 and ATP5MF and ATP5PF)or (ATP5MC3 and ATP5MG and NSF and ATP5PD and ATP5PB and ATP5PF and ATP5MF and ATP5ME) or (ATP5MG and NSF and ATP5PD and ATP5MF and ATP5PF and ATP5ME and ATP5MC3 and ATP5PB) or (NSF and ATP5PB and ATP5PF and ATP5PD and ATP5MC1 and ATP5ME and ATP5MG and ATP5MF) or (ATP5MG and NSF and ATP5MC1 and ATP5PD and ATP5MF and ATP5PF and ATP5ME and ATP5PB) or (ATP5MG and NSF and ATP5PD and ATP5MF and ATP5PB and ATP5PF and ATP5MC1 and ATP5ME) or (NSF and ATP5MF and ATP5PB and ATP5PD and ATP5MC1 and ATP5ME and ATP5MG and ATP5PF) or (ATP5MG and ATP5MC2 and NSF and ATP5PD and ATP5PB and ATP5MF and ATP5PF and ATP5ME)) and (ATP5PO and ATP5MGL and DMAC2L)

231. "NADH Dehydrogenase, Mitochondrial", EC 1.6.99.3
   5 Hydrogen Ion [mitochondrion] + NADH [mitochondrion] + Ubiquinone-1 [mitochondrion] → NAD [mitochondrion] + QH2 [mitochondrion] + 4 Hydrogen Ion [compartment i]
   Genes: (NDUFB9 and NDUFS2 and NDUFS1 and NDUFA6 and NDUFA12 and NDUFB3 and NDUFB4 and NDUFS6 and NDUFC2 and NDUFA3 and NDUFA1 and NDUFS7 and NDUFS8 and NDUFB6 and NDUFC1 and NDUFA10 and NDUFS5 and NDUFB10 and MT-ND3 and TUSC3 and NDUFS3 and MT-ND6 and MT-ND4L and NDUFB1 and NDUFA7 and NDUFV1 and NDUFA5 and MT-ND4 and COXFA4 and NDUFA13 and NDUFB8 and NDUFA9 and NDUFA11 and NDUFB5 and NDUFS4 and NDUFB7 and MT-ND2 and NDUFA2 and NDUFA8 and NDUFB2 and MT-ND1 and NDUFV3 and NDUFAB1 and NDUFV2 and MT-ND5) or (NDUFB9 and NDUFS2 and NDUFS1 and NDUFA12 and NDUFA6 and NDUFB3 and NDUFB4 and NDUFS6 and NDUFA3 and NDUFC2 and NDUFA1 and NDUFS7 and NDUFS8 and TUSC3 and NDUFC1 and NDUFV3 and NDUFA10 and NDUFS5 and NDUFB10 and MT-ND3 and NDUFS3 and MT-ND6 and NDUFB6 and MT-ND4L and NDUFB1 and NDUFA7 and NDUFA5 and NDUFV1 and MT-ND4 and COXFA4 and NDUFA13 and NDUFB8 and NDUFA9 and NDUFA11 and NDUFB5 and NDUFS4 and MT-ND2 and NDUFB7 and NDUFA2 and NDUFA8 and NDUFB2 and NDUFAB1 and MT-ND1 and MT-ND5 and NDUFV2) or (NDUFB9 and NDUFS2 and NDUFS1 and NDUFA12 and NDUFA6 and NDUFB3 and NDUFB4 and NDUFS6 and NDUFC2 and NDUFA3 and NDUFS7 and NDUFA1 and NDUFS8 and TUSC3 and NDUFB6 and NDUFC1 and NDUFA10 and NDUFS5 and NDUFB10 and MT-ND3 and NDUFS3 and MT-ND6 and MT-ND4L and NDUFB1 and NDUFA7 and NDUFA5 and NDUFV1 and MT-ND4 and COXFA4 and NDUFA13 and NDUFB8 and NDUFA9 and NDUFB5 and NDUFA11 and NDUFS4 and MT-ND2 and NDUFB7 and NDUFA2 and NDUFA8 and NDUFB2 and NDUFV3 and NDUFAB1 and MT-ND1 and MT-ND5 and NDUFV2) or (NDUFB9 and NDUFS2 and NDUFS1 and NDUFA6 and NDUFA12 and NDUFB3 and NDUFB4 and NDUFS6 and NDUFC2 and NDUFA3 and NDUFS7 and NDUFA1 and NDUFS8 and NDUFC1 and NDUFA10 and NDUFS5 and MT-ND3 and NDUFB10 and NDUFS3 and TUSC3 and MT-ND6 and NDUFB6 and MT-ND4L and NDUFB1 and NDUFA7 and NDUFV1 and NDUFA5 and MT-ND4 and COXFA4 and NDUFA13 and NDUFB8 and NDUFA9 and NDUFB5 and NDUFA11 and NDUFS4 and NDUFB7 and MT-ND2 and NDUFA2 and NDUFA8 and NDUFB2 and NDUFAB1 and MT-ND1 and NDUFV3 and NDUFV2 and MT-ND5) or (NDUFB9 and NDUFS2 and NDUFS1 and NDUFA12 and NDUFA6 and NDUFB3 and NDUFB4 and NDUFS6 and NDUFA3 and NDUFC2 and NDUFA1 and NDUFS7 and NDUFS8 and NDUFC1 and NDUFV3 and NDUFA10 and NDUFS5 and NDUFB10 and MT-ND3 and NDUFS3 and TUSC3 and MT-ND6 and MT-ND4L and NDUFB6 and NDUFB1 and NDUFA7 and NDUFV1 and NDUFA5 and MT-ND4 and COXFA4 and NDUFA13 and NDUFB8 and NDUFA9 and NDUFA11 and NDUFB5 and NDUFS4 and NDUFB7 and MT-ND2 and NDUFA2 and NDUFA8 and NDUFB2 and NDUFAB1 and MT-ND1 and MT-ND5 and NDUFV2) or (NDUFB9 and NDUFS2 and NDUFS1 and NDUFA12 and NDUFA6 and NDUFB3 and NDUFB4 and NDUFS6 and NDUFA3 and NDUFC2 and NDUFS7 and NDUFA1 and NDUFS8 and NDUFB6 and NDUFC1 and NDUFV3 and NDUFA10 and NDUFS5 and MT-ND3 and NDUFB10 and NDUFS3 and TUSC3 and MT-ND6 and MT-ND4L and NDUFB1 and NDUFA7 and NDUFV1 and NDUFA5 and MT-ND4 and COXFA4 and NDUFA13 and NDUFB8 and NDUFA9 and NDUFA11 and NDUFB5 and NDUFS4 and NDUFB7 and MT-ND2 and NDUFA2 and NDUFA8 and NDUFB2 and MT-ND1 and NDUFAB1 and NDUFV2 and MT-ND5) or (NDUFB9 and NDUFS2 and NDUFS1 and NDUFA6 and NDUFA12 and NDUFB3 and NDUFB4 and NDUFS6 and NDUFC2 and NDUFA3 and NDUFA1 and NDUFS7 and NDUFS8 and TUSC3 and NDUFC1 and NDUFA10 and NDUFS5 and MT-ND3 and NDUFB10 and NDUFS3 and MT-ND6 and NDUFB6 and MT-ND4L and NDUFB1 and NDUFA7 and NDUFV1 and NDUFA5 and MT-ND4 and COXFA4 and NDUFA13 and NDUFB8 and NDUFA9 and NDUFB5 and NDUFA11 and NDUFS4 and NDUFB7 and MT-ND2 and NDUFA2 and NDUFA8 and NDUFB2 and MT-ND1 and NDUFV3 and NDUFAB1 and MT-ND5 and NDUFV2) or (NDUFB9 and NDUFS2 and NDUFS1 and NDUFA6 and NDUFA12 and NDUFB3 and NDUFB4 and NDUFS6 and NDUFC2 and NDUFA3 and NDUFS7 and NDUFA1 and NDUFS8 and TUSC3 and NDUFB6 and NDUFC1 and NDUFV3 and NDUFA10 and NDUFS5 and MT-ND3 and NDUFB10 and NDUFS3 and MT-ND6 and MT-ND4L and NDUFB1 and NDUFA7 and NDUFA5 and NDUFV1 and MT-ND4 and COXFA4 and NDUFA13 and NDUFB8 and NDUFA9 and NDUFB5 and NDUFA11 and NDUFS4 and NDUFB7 and MT-ND2 and NDUFA2 and NDUFA8 and NDUFB2 and NDUFAB1 and MT-ND1 and MT-ND5 and NDUFV2 and NDUFB11)

232. "Cytochrome C Oxidase, Mitochondrial Complex Iv"
   Oxygen [mitochondrion] + 8 Hydrogen Ion [mitochondrion] + 4 Ferrocytochrome C [mitochondrion] → 2 Water [mitochondrion] + 4 Ferricytochrome C [mitochondrion] + 4 Hydrogen Ion [compartment i]
   Genes: (UQCRC1 and UQCRH and MT-CYB and UQCR11 and UQCR10 and UQCRC2 and CYC1 and UQCRFS1 and UQCRQ and UQCRB and COX6A1 and COX7A2 and COX6B1 and COX7C and COX4I1 and COX7B and COX5B and COX6A2 and COX6C and COX7B2 and COX8A and COX5A and COX8C) or (UQCRC1 and UQCRH and UQCR10 and UQCR11 and MT-CYB and UQCRC2 and UQCRFS1 and CYC1 and UQCRQ and UQCRB and COX6A1 and COX7A2 and COX6B1 and COX7C and COX4I1 and COX7B and COX5B and COX6A2 and COX6C and COX7B2 and COX8A and COX5A and COX8C)

233. Sn-Glycerol-3-Phosphate: (Acceptor) 2-Oxidoreductase
   Ubiquinone-1 [mitochondrion] + Glycerol 3-phosphate [cytosol] → Dihydroxyacetone phosphate [cytosol] + QH2 [mitochondrion]
   Genes: GPD2

234. Glycerophosphate Shuttle for Trasnfer of Reducing Equivalents
   FAD + Glycerol 3-phosphate → FADH + Dihydroxyacetone phosphate  (mitochondrion)

235. Complex Ii Reaction for Respiratory Chain
   FADH + Ubiquinone-1 → FAD + QH2  (mitochondrion)
   Genes: (ETFDH and ETFB and ETFA) or (ETFB and ETFA)

236. Inorganic Diphosphatase, EC 3.6.1.1
   Water + Pyrophosphate → Hydrogen Ion + 2 Phosphate  (cytosol)

237. Inorganic Diphosphatase, EC 3.6.1.1
   Water + Pyrophosphate → Hydrogen Ion + 2 Phosphate  (mitochondrion)
   Genes: PPA2 or PPA2 or PPA2 or PPA2

238. "Ubiquinol-6 Cytochrome C Reductase, Complex Iii"
   2 Hydrogen Ion [mitochondrion] + 2 Ferricytochrome C [mitochondrion] + QH2 [mitochondrion] → Ubiquinone-1 [mitochondrion] + 2 Ferrocytochrome C [mitochondrion] + 4 Hydrogen Ion [compartment i]
   Genes: (UQCRC1 and UQCRH and MT-CYB and UQCR10 and UQCR11 and UQCRC2 and UQCRFS1 and CYC1 and UQCRQ and UQCRB) or (UQCRC1 and UQCRH and MT-CYB and UQCR10 and UQCR11 and UQCRC2 and CYC1 and UQCRFS1 and UQCRQ and UQCRB)

239. "Cytochrome C Oxidase, Mitochondrial Complex Iv"
   Oxygen [mitochondrion] + 7.92 Hydrogen Ion [mitochondrion] + 4 Ferrocytochrome C [mitochondrion] → 1.96 Water [mitochondrion] + 4 Ferricytochrome C [mitochondrion] + 0.02 Superoxide [mitochondrion] + 4 Hydrogen Ion [compartment i]
   Genes: COX8A and COX7A2 and COX5B and COX4I1 and COX8C and COX7A2L and COX7C and MT-CO1 and COX7B and COX6A2 and COX6C and MT-CO2 and COX5A and COX6B2 and MT-CO3 and COX7B2 and COX7A1 and COX6B1 and COX4I2 and COX6A1

Subsystem: Oxidative phosphorylation